Pathway: Purine metabolism - Sulfurospirillum diekertiae JPD-1
KEGG pathway sulj00230
Organism: Sulfurospirillum diekertiae JPD-1 (Prokaryotes > Bacteria > Campylobacterota > Sulfurospirillum)
Derived from the reference map by orthology, which does not show that the pathway is active here.
Class: Metabolism > Nucleotide metabolism

[Guanine ribonucleotide biosynthesis, IMP => GDP,GTP (module M00050, complete in this genome)]
Step 1: IMP => Xanthosine 5'-phosphate. IMP + NAD+ + H2O <=> Xanthosine 5'-phosphate + NADH + H+ (R01130, EC 1.1.1.205). Catalysed by IMP dehydrogenase: SJPD1_0593.
Step 2: Xanthosine 5'-phosphate => GMP. ATP + Xanthosine 5'-phosphate + Ammonia <=> AMP + Diphosphate + GMP (R01230, EC 6.3.5.2). Catalysed by GMP synthase (glutamine-hydrolysing): SJPD1_0712. Alternatively: ATP + Xanthosine 5'-phosphate + L-Glutamine + H2O <=> AMP + Diphosphate + GMP + L-Glutamate (R01231, EC 6.3.5.2). Catalysed by GMP synthase (glutamine-hydrolysing): SJPD1_0712.
Step 3: GMP <=> GDP. ATP + GMP <=> ADP + GDP (R00332, EC 2.7.4.8). Catalysed by guanylate kinase: SJPD1_0523.
Step 4: GDP <=> GTP. ATP + GDP <=> ADP + GTP (R00330, EC 2.7.4.6). Catalysed by nucleoside-diphosphate kinase: SJPD1_0262.

[Adenine ribonucleotide biosynthesis, IMP => ADP,ATP (module M00049, complete in this genome)]
Step 1: IMP => N6-(1,2-Dicarboxyethyl)-AMP. GTP + IMP + L-Aspartate <=> GDP + Orthophosphate + N6-(1,2-Dicarboxyethyl)-AMP (R01135, EC 6.3.4.4). Catalysed by adenylosuccinate synthase: SJPD1_2399.
Step 2: N6-(1,2-Dicarboxyethyl)-AMP => AMP. N6-(1,2-Dicarboxyethyl)-AMP <=> Fumarate + AMP (R01083, EC 4.3.2.2). Catalysed by adenylosuccinate lyase: SJPD1_0088.
Step 3: AMP <=> ADP. ATP + AMP <=> 2 ADP (R00127, EC 2.7.4.3). Catalysed by adenylate kinase: SJPD1_0803.
Step 4: ADP <=> ATP. ATP + NDP <=> ADP + Nucleoside triphosphate (R00331, EC 2.7.4.6). Catalysed by nucleoside-diphosphate kinase: SJPD1_0262.

[Deoxyribonucleotide biosynthesis, ADP/GDP/CDP/UDP => dATP/dGTP/dCTP/dUTP (module M00053, complete in this genome)]
Step 1: ADP => dADP. dADP + Thioredoxin disulfide + H2O <=> Thioredoxin + ADP (R02017, EC 1.17.4.1). Catalysed by ribonucleoside-diphosphate reductase alpha chain: SJPD1_0087; ribonucleoside-diphosphate reductase beta chain: SJPD1_0082.
Step 2: dADP <=> dATP. ATP + dADP <=> ADP + dATP (R01137, EC 2.7.4.6). Catalysed by nucleoside-diphosphate kinase: SJPD1_0262.
Step 3: New starting compound: GDP => dGDP. dGDP + Thioredoxin disulfide + H2O <=> GDP + Thioredoxin (R02019, EC 1.17.4.1). Catalysed by ribonucleoside-diphosphate reductase alpha chain: SJPD1_0087; ribonucleoside-diphosphate reductase beta chain: SJPD1_0082.
Step 4: dGDP <=> dGTP. ATP + dGDP <=> ADP + dGTP (R01857, EC 2.7.4.6). Catalysed by nucleoside-diphosphate kinase: SJPD1_0262.
Step 5: New starting compound: CDP => dCDP. dCDP + Thioredoxin disulfide + H2O <=> Thioredoxin + CDP (R02024, EC 1.17.4.1). Catalysed by ribonucleoside-diphosphate reductase alpha chain: SJPD1_0087; ribonucleoside-diphosphate reductase beta chain: SJPD1_0082.
Step 6: dCDP => dCTP. ATP + dCDP <=> ADP + dCTP (R02326, EC 2.7.4.6). Catalysed by nucleoside-diphosphate kinase: SJPD1_0262.
Step 7: New starting compound: UDP => dUDP. dUDP + Thioredoxin disulfide + H2O <=> Thioredoxin + UDP (R02018, EC 1.17.4.1). Catalysed by ribonucleoside-diphosphate reductase alpha chain: SJPD1_0087; ribonucleoside-diphosphate reductase beta chain: SJPD1_0082.
Step 8: dUDP => dUTP. ATP + dUDP <=> ADP + dUTP (R02331, EC 2.7.4.6). Catalysed by nucleoside-diphosphate kinase: SJPD1_0262.

[De novo purine biosynthesis, PRPP + glutamine => IMP (module M00048, partly present)]
Step 1: 5-Phospho-alpha-D-ribose 1-diphosphate + L-Glutamine => 5-Phosphoribosylamine. 5-Phosphoribosylamine + Diphosphate + L-Glutamate <=> L-Glutamine + 5-Phospho-alpha-D-ribose 1-diphosphate + H2O (R01072, EC 2.4.2.14). Catalysed by amidophosphoribosyltransferase: SJPD1_0207.
Step 2: 5-Phosphoribosylamine => 5'-Phosphoribosylglycinamide. ATP + 5-Phosphoribosylamine + Glycine <=> ADP + Orthophosphate + 5'-Phosphoribosylglycinamide (R04144, EC 6.3.4.13). Catalysed by phosphoribosylamine---glycine ligase: SJPD1_0714.
Step 3: 5'-Phosphoribosylglycinamide => 5'-Phosphoribosyl-N-formylglycinamide. 10-Formyltetrahydrofolate + 5'-Phosphoribosylglycinamide <=> Tetrahydrofolate + 5'-Phosphoribosyl-N-formylglycinamide (R04325, EC 2.1.2.2). Catalysed by phosphoribosylglycinamide formyltransferase 1: SJPD1_2675. Alternatively: Formate + ATP + 5'-Phosphoribosylglycinamide <=> ADP + Orthophosphate + 5'-Phosphoribosyl-N-formylglycinamide (R06974, EC 6.3.1.21). Catalysed by phosphoribosylglycinamide formyltransferase 2: SJPD1_2377.
Step 4: 5'-Phosphoribosyl-N-formylglycinamide => 2-(Formamido)-N1-(5'-phosphoribosyl)acetamidine. ATP + 5'-Phosphoribosyl-N-formylglycinamide + L-Glutamine + H2O <=> ADP + Orthophosphate + 2-(Formamido)-N1-(5'-phosphoribosyl)acetamidine + L-Glutamate (R04463, EC 6.3.5.3). Catalysed by phosphoribosylformylglycinamidine synthase subunit PurS: SJPD1_1769; phosphoribosylformylglycinamidine synthase subunit PurQ / glutaminase: SJPD1_1770; phosphoribosylformylglycinamidine synthase subunit PurL: SJPD1_1829.
Step 5: 2-(Formamido)-N1-(5'-phosphoribosyl)acetamidine => Aminoimidazole ribotide. ATP + 2-(Formamido)-N1-(5'-phosphoribosyl)acetamidine <=> ADP + Orthophosphate + Aminoimidazole ribotide (R04208, EC 6.3.3.1). Catalysed by phosphoribosylformylglycinamidine cyclo-ligase: SJPD1_0104.
Step 6: Aminoimidazole ribotide => 5-Carboxyamino-1-(5-phospho-D-ribosyl)imidazole. Reaction R07404. No gene is listed for this step.
Step 7: 5-Carboxyamino-1-(5-phospho-D-ribosyl)imidazole <=> 1-(5-Phospho-D-ribosyl)-5-amino-4-imidazolecarboxylate (R07405, EC 5.4.99.18). Catalysed by 5-(carboxyamino)imidazole ribonucleotide mutase: SJPD1_2045.
Step 8: 1-(5-Phospho-D-ribosyl)-5-amino-4-imidazolecarboxylate <=> 1-(5'-Phosphoribosyl)-5-amino-4-(N-succinocarboxamide)-imidazole. ATP + 1-(5-Phospho-D-ribosyl)-5-amino-4-imidazolecarboxylate + L-Aspartate <=> ADP + Orthophosphate + 1-(5'-Phosphoribosyl)-5-amino-4-(N-succinocarboxamide)-imidazole (R04591, EC 6.3.2.6). Catalysed by phosphoribosylaminoimidazole-succinocarboxamide synthase: SJPD1_1768.
Step 9: 1-(5'-Phosphoribosyl)-5-amino-4-(N-succinocarboxamide)-imidazole <=> 1-(5'-Phosphoribosyl)-5-amino-4-imidazolecarboxamide. 1-(5'-Phosphoribosyl)-5-amino-4-(N-succinocarboxamide)-imidazole <=> Fumarate + 1-(5'-Phosphoribosyl)-5-amino-4-imidazolecarboxamide (R04559, EC 4.3.2.2). Catalysed by adenylosuccinate lyase: SJPD1_0088.
Step 10: 1-(5'-Phosphoribosyl)-5-amino-4-imidazolecarboxamide => 1-(5'-Phosphoribosyl)-5-formamido-4-imidazolecarboxamide. 10-Formyltetrahydrofolate + 1-(5'-Phosphoribosyl)-5-amino-4-imidazolecarboxamide <=> Tetrahydrofolate + 1-(5'-Phosphoribosyl)-5-formamido-4-imidazolecarboxamide (R04560, EC 2.1.2.3). Catalysed by phosphoribosylaminoimidazolecarboxamide formyltransferase / IMP cyclohydrolase: SJPD1_1809.
Step 11: 1-(5'-Phosphoribosyl)-5-formamido-4-imidazolecarboxamide <=> IMP. IMP + H2O <=> 1-(5'-Phosphoribosyl)-5-formamido-4-imidazolecarboxamide (R01127, EC 3.5.4.10). Catalysed by phosphoribosylaminoimidazolecarboxamide formyltransferase / IMP cyclohydrolase: SJPD1_1809.

[Adenine ribonucleotide degradation, AMP => Urate (module M00958, partly present)]
Step 1: AMP => IMP. Reaction R00181. No gene is listed for this step.
Step 2: IMP => Inosine. IMP + H2O <=> Inosine + Orthophosphate (R01126, EC 3.1.3.5). Catalysed by 5'/3'-nucleotidase: SJPD1_0231.
Step 3: From the substrate of step 1: AMP => Adenosine. AMP + H2O <=> Adenosine + Orthophosphate (R00183, EC 3.1.3.5). Catalysed by 5'/3'-nucleotidase: SJPD1_0231.
Step 4: Adenosine => Inosine. Adenosine + H2O <=> Inosine + Ammonia (R01560, EC 3.5.4.4). Catalysed by adenosine deaminase: SJPD1_2739; purine-nucleoside/S-methyl-5'-thioadenosine phosphorylase / adenosine deaminase: SJPD1_2265.
Step 5: Inosine <=> Hypoxanthine. Inosine + Orthophosphate <=> Hypoxanthine + alpha-D-Ribose 1-phosphate (R01863, EC 2.4.2.1). Catalysed by purine-nucleoside/S-methyl-5'-thioadenosine phosphorylase / adenosine deaminase: SJPD1_2265; purine/pyrimidine-nucleoside phosphorylase: SJPD1_1882.
Step 6: Hypoxanthine => Xanthine. Reaction R01768 or R01769. No gene is listed for this step.
Step 7: Xanthine => Urate. Reaction R02103 or R02107. No gene is listed for this step.

[Guanine ribonucleotide degradation, GMP => Urate (module M00959, partly present)]
Step 1: GMP => Guanosine. GMP + H2O <=> Guanosine + Orthophosphate (R01227, EC 3.1.3.5). Catalysed by 5'/3'-nucleotidase: SJPD1_0231.
Step 2: Guanosine <=> Guanine. Guanosine + Orthophosphate <=> Guanine + alpha-D-Ribose 1-phosphate (R02147, EC 2.4.2.1). Catalysed by purine-nucleoside/S-methyl-5'-thioadenosine phosphorylase / adenosine deaminase: SJPD1_2265; purine/pyrimidine-nucleoside phosphorylase: SJPD1_1882.
Step 3: Guanine => Xanthine. Reaction R01676. No gene is listed for this step.
Step 4: Xanthine => Urate. Reaction R02103 or R02107. No gene is listed for this step.

[Further reactions]
D-Ribose 5-phosphate => 5-Phospho-alpha-D-ribose 1-diphosphate. ATP + D-Ribose 5-phosphate <=> AMP + 5-Phospho-alpha-D-ribose 1-diphosphate (R01049, EC 2.7.6.1). Catalysed by ribose-phosphate pyrophosphokinase: SJPD1_0357.
1-(5'-Phosphoribosyl)-5-amino-4-imidazolecarboxamide <=> 5-Amino-4-imidazolecarboxyamide. 1-(5'-Phosphoribosyl)-5-amino-4-imidazolecarboxamide + Diphosphate <=> 5-Amino-4-imidazolecarboxyamide + 5-Phospho-alpha-D-ribose 1-diphosphate (R04378, EC 2.4.2.7). Catalysed by adenine phosphoribosyltransferase: SJPD1_1130.
Adenine => Hypoxanthine. Adenine + H2O <=> Hypoxanthine + Ammonia (R01244, EC 3.5.4.2). Catalysed by adenine deaminase: SJPD1_0330.
dAMP <=> dADP. ATP + dAMP <=> ADP + dADP (R01547, EC 2.7.4.3). Catalysed by adenylate kinase: SJPD1_0803.
dAMP <=> Deoxyadenosine. dAMP + H2O <=> Deoxyadenosine + Orthophosphate (R02088, EC 3.1.3.5). Catalysed by 5'/3'-nucleotidase: SJPD1_0231.
Deoxyadenosine => Deoxyinosine. Deoxyadenosine + H2O <=> Deoxyinosine + Ammonia (R02556, EC 3.5.4.4). Catalysed by adenosine deaminase: SJPD1_2739.
AMP <=> Adenine. AMP + Diphosphate <=> Adenine + 5-Phospho-alpha-D-ribose 1-diphosphate (R00190, EC 2.4.2.7). Catalysed by adenine phosphoribosyltransferase: SJPD1_1130.
Adenosine <=> Adenine. Adenosine + Orthophosphate <=> Adenine + alpha-D-Ribose 1-phosphate (R01561, EC 2.4.2.1). Catalysed by purine-nucleoside/S-methyl-5'-thioadenosine phosphorylase / adenosine deaminase: SJPD1_2265; purine/pyrimidine-nucleoside phosphorylase: SJPD1_1882.
Xanthine => Xanthosine 5'-phosphate. Xanthosine 5'-phosphate + Diphosphate <=> Xanthine + 5-Phospho-alpha-D-ribose 1-diphosphate (R02142, EC 2.4.2.22). Catalysed by xanthine phosphoribosyltransferase: SJPD1_2125.
Xanthosine 5'-phosphate => Xanthosine. Xanthosine 5'-phosphate + H2O <=> Xanthosine + Orthophosphate (R02719, EC 3.1.3.5). Catalysed by 5'/3'-nucleotidase: SJPD1_0231.
Xanthosine <=> Xanthine. Xanthosine + Orthophosphate <=> Xanthine + alpha-D-Ribose 1-phosphate (R02297, EC 2.4.2.1). Catalysed by purine/pyrimidine-nucleoside phosphorylase: SJPD1_1882.
Urea => HCO3- + Ammonia. Urea + 2 H2O <=> HCO3- + 2 Ammonia (R13420, EC 3.5.1.5). Catalysed by urease subunit alpha: SJPD1_2507; urease subunit gamma/beta: SJPD1_2508.
ADP => P1,P4-Bis(5'-adenosyl)tetraphosphate. ADP + ATP <=> Orthophosphate + P1,P4-Bis(5'-adenosyl)tetraphosphate (R00126, EC 2.7.7.53). Catalysed by ATP adenylyltransferase: SJPD1_1600.
ATP => dATP. ATP + Formate <=> dATP + CO2 + H2O (R11634, EC 1.1.98.6). Catalysed by ribonucleoside-triphosphate reductase (formate): SJPD1_0085.
Guanine => GMP. GMP + Diphosphate <=> Guanine + 5-Phospho-alpha-D-ribose 1-diphosphate (R01229, EC 2.4.2.22). Catalysed by xanthine phosphoribosyltransferase: SJPD1_2125.
dGTP => dGMP. dGTP + H2O <=> dGMP + Diphosphate (R01855, EC 3.6.1.-). Catalysed by XTP/dITP diphosphohydrolase: SJPD1_2653.
dGMP <=> Deoxyguanosine. dGMP + H2O <=> Deoxyguanosine + Orthophosphate (R01968, EC 3.1.3.5). Catalysed by 5'/3'-nucleotidase: SJPD1_0231.
dGMP <=> dGDP. ATP + dGMP <=> ADP + dGDP (R02090, EC 2.7.4.8). Catalysed by guanylate kinase: SJPD1_0523.
N6-Succino-2-amino-2'-deoxyadenylate => dZMP. N6-Succino-2-amino-2'-deoxyadenylate <=> dZMP + Fumarate (R12851, EC 4.3.2.2). Catalysed by adenylosuccinate lyase: SJPD1_0088.
dZMP => dZDP. dZMP + ATP <=> dZDP + ADP (R12852, EC 2.7.4.8). Catalysed by guanylate kinase: SJPD1_0523.
dZDP => dZTP. dZDP + ATP <=> dZTP + ADP (R12853, EC 2.7.4.6). Catalysed by nucleoside-diphosphate kinase: SJPD1_0262.
GTP => Guanosine 3'-diphosphate 5'-triphosphate. ATP + GTP <=> AMP + Guanosine 3'-diphosphate 5'-triphosphate (R00429, EC 2.7.6.5). Catalysed by GTP diphosphokinase / guanosine-3',5'-bis(diphosphate) 3'-diphosphatase: SJPD1_0798, SJPD1_2600.
Guanosine 3'-diphosphate 5'-triphosphate <=> Guanosine 3',5'-bis(diphosphate). Guanosine 3'-diphosphate 5'-triphosphate + H2O <=> Guanosine 3',5'-bis(diphosphate) + Orthophosphate (R03409, EC 3.6.1.11, 3.6.1.40). Catalysed by exopolyphosphatase / guanosine-5'-triphosphate,3'-diphosphate pyrophosphatase: SJPD1_1611, SJPD1_0275.
Guanosine 3',5'-bis(diphosphate) <=> GDP. Guanosine 3',5'-bis(diphosphate) + H2O <=> GDP + Diphosphate (R00336, EC 3.1.7.2). Catalysed by GTP diphosphokinase / guanosine-3',5'-bis(diphosphate) 3'-diphosphatase: SJPD1_0798, SJPD1_2600.
GTP => dGTP. GTP + Formate <=> dGTP + CO2 + H2O (R11633, EC 1.1.98.6). Catalysed by ribonucleoside-triphosphate reductase (formate): SJPD1_0085.
IDP <=> ITP. ATP + IDP <=> ADP + ITP (R00722, EC 2.7.4.6). Catalysed by nucleoside-diphosphate kinase: SJPD1_0262.
ITP => IMP. ITP + H2O <=> IMP + Diphosphate (R00720, EC 3.6.1.66). Catalysed by XTP/dITP diphosphohydrolase: SJPD1_2653.
alpha-D-Ribose 1-phosphate <=> D-Ribose 5-phosphate (R01057, EC 5.4.2.2). Catalysed by phosphomannomutase / phosphoglucomutase: SJPD1_2241.
XTP => Xanthosine 5'-phosphate. XTP + H2O <=> Xanthosine 5'-phosphate + Diphosphate (R02720, EC 3.6.1.66). Catalysed by XTP/dITP diphosphohydrolase: SJPD1_2653.
dIDP <=> dITP. ATP + dIDP <=> ADP + dITP (R03530, EC 2.7.4.6). Catalysed by nucleoside-diphosphate kinase: SJPD1_0262.
dITP => 2'-Deoxyinosine 5'-phosphate. dITP + H2O <=> 2'-Deoxyinosine 5'-phosphate + Diphosphate (R03531, EC 3.6.1.66). Catalysed by XTP/dITP diphosphohydrolase: SJPD1_2653.
2',3'-Cyclic AMP => 3'-AMP. 2',3'-Cyclic AMP + H2O <=> 3'-AMP (R03537, EC 3.1.4.16). Catalysed by 2',3'-cyclic-nucleotide 2'-phosphodiesterase: SJPD1_1998.
3'-AMP => Adenosine. 3'-AMP + H2O <=> Adenosine + Orthophosphate (R01562, EC 3.1.3.6). Catalysed by 5'/3'-nucleotidase: SJPD1_0231.
2',3'-Cyclic GMP => Guanosine 3'-phosphate. 2',3'-Cyclic GMP + H2O <=> Guanosine 3'-phosphate (R05135, EC 3.1.4.16). Catalysed by 2',3'-cyclic-nucleotide 2'-phosphodiesterase: SJPD1_1998.
Guanosine 3'-phosphate => Guanosine. Guanosine 3'-phosphate + H2O <=> Guanosine + Orthophosphate (R02148, EC 3.1.3.6). Catalysed by 5'/3'-nucleotidase: SJPD1_0231.
Sulfate => Adenylyl sulfate. ATP + Sulfate <=> Diphosphate + Adenylyl sulfate (R00529, EC 2.7.7.4). Catalysed by sulfate adenylyltransferase subunit 1: SJPD1_2759; sulfate adenylyltransferase subunit 2: SJPD1_2758; sulfate adenylyltransferase: SJPD1_2164.
Adenylyl sulfate => P1,P4-Bis(5'-adenosyl)tetraphosphate. Adenylyl sulfate + ATP <=> Sulfate + P1,P4-Bis(5'-adenosyl)tetraphosphate (R01618, EC 2.7.7.53). Catalysed by ATP adenylyltransferase: SJPD1_1600.

[Modules complete in this genome]
Adenine ribonucleotide biosynthesis, IMP => ADP,ATP (M00049)
Guanine ribonucleotide biosynthesis, IMP => GDP,GTP (M00050)
Deoxyribonucleotide biosynthesis, ADP/GDP/CDP/UDP => dATP/dGTP/dCTP/dUTP (M00053)
PRPP biosynthesis, ribose-5P => PRPP (M00005)
